Pathway: Valine, leucine and isoleucine degradation - Enterobacter hormaechei CAV1176
KEGG pathway ehm00280
Organism: Enterobacter hormaechei CAV1176 (Prokaryotes > Bacteria > Enterobacteria > Enterobacter)
Genes are placed on KEGG's reference pathway by orthology. The organism may not use every step.
Class: Metabolism > Amino acid metabolism

[Reactions]
L-Leucine <=> 4-Methyl-2-oxopentanoate. L-Leucine + 2-Oxoglutarate <=> 4-Methyl-2-oxopentanoate + L-Glutamate (R01090, EC 2.6.1.42). Catalysed by branched-chain amino acid aminotransferase: AB284_02770.
Enzyme N6-(dihydrolipoyl)lysine => Enzyme N6-(lipoyl)lysine. Enzyme N6-(dihydrolipoyl)lysine + NAD+ <=> Enzyme N6-(lipoyl)lysine + NADH + H+ (R07618, EC 1.8.1.4). Catalysed by dihydrolipoyl dehydrogenase: AB284_21165.
2-Methylbut-2-enoyl-CoA => (2S,3S)-3-Hydroxy-2-methylbutanoyl-CoA. (2S,3S)-3-Hydroxy-2-methylbutanoyl-CoA <=> 2-Methylbut-2-enoyl-CoA + H2O (R04204, EC 4.2.1.17). Catalysed by enoyl-CoA hydratase: AB284_14730; 3-hydroxyacyl-CoA dehydrogenase / enoyl-CoA hydratase / 3-hydroxybutyryl-CoA epimerase: fadJ (AB284_09815); 3-hydroxyacyl-CoA dehydrogenase / enoyl-CoA hydratase / 3-hydroxybutyryl-CoA epimerase / enoyl-CoA isomerase: fadB (AB284_03020).
(2S,3S)-3-Hydroxy-2-methylbutanoyl-CoA <=> 2-Methylacetoacetyl-CoA. (2S,3S)-3-Hydroxy-2-methylbutanoyl-CoA + NAD+ <=> 2-Methylacetoacetyl-CoA + NADH + H+ (R04203, EC 1.1.1.35). Catalysed by 3-hydroxyacyl-CoA dehydrogenase / enoyl-CoA hydratase / 3-hydroxybutyryl-CoA epimerase: fadJ; 3-hydroxyacyl-CoA dehydrogenase / enoyl-CoA hydratase / 3-hydroxybutyryl-CoA epimerase / enoyl-CoA isomerase: fadB.
2-Methylacetoacetyl-CoA => Propanoyl-CoA + Acetyl-CoA. Propanoyl-CoA + Acetyl-CoA <=> CoA + 2-Methylacetoacetyl-CoA (R00927, EC 2.3.1.16). Catalysed by acetyl-CoA acyltransferase: fadA (AB284_03015), fadI (AB284_09810).
Acetyl-CoA <=> Acetoacetyl-CoA. 2 Acetyl-CoA <=> CoA + Acetoacetyl-CoA (R00238, EC 2.3.1.16, 2.3.1.9). Catalysed by acetyl-CoA C-acetyltransferase: AB284_07505; acetyl-CoA acyltransferase: fadA, fadI.
2-Methylprop-2-enoyl-CoA => (S)-3-Hydroxyisobutyryl-CoA. 2-Methylprop-2-enoyl-CoA + H2O <=> (S)-3-Hydroxyisobutyryl-CoA (R04224, EC 4.2.1.17). Catalysed by enoyl-CoA hydratase: AB284_14730; 3-hydroxyacyl-CoA dehydrogenase / enoyl-CoA hydratase / 3-hydroxybutyryl-CoA epimerase: fadJ; 3-hydroxyacyl-CoA dehydrogenase / enoyl-CoA hydratase / 3-hydroxybutyryl-CoA epimerase / enoyl-CoA isomerase: fadB.
3-Methylcrotonyl-CoA <=> 3-Hydroxyisovaleryl-CoA. 3-Hydroxyisovaleryl-CoA <=> 3-Methylcrotonyl-CoA + H2O (R04137, EC 4.2.1.17). Catalysed by enoyl-CoA hydratase: AB284_14730; 3-hydroxyacyl-CoA dehydrogenase / enoyl-CoA hydratase / 3-hydroxybutyryl-CoA epimerase: fadJ; 3-hydroxyacyl-CoA dehydrogenase / enoyl-CoA hydratase / 3-hydroxybutyryl-CoA epimerase / enoyl-CoA isomerase: fadB.
L-Valine <=> 3-Methyl-2-oxobutanoic acid. L-Valine + 2-Oxoglutarate <=> 3-Methyl-2-oxobutanoic acid + L-Glutamate (R01214, EC 2.6.1.42). Catalysed by branched-chain amino acid aminotransferase: AB284_02770.
L-Isoleucine <=> (S)-3-Methyl-2-oxopentanoic acid. L-Isoleucine + 2-Oxoglutarate <=> (S)-3-Methyl-2-oxopentanoic acid + L-Glutamate (R02199, EC 2.6.1.42). Catalysed by branched-chain amino acid aminotransferase: AB284_02770.
